model_modified (SysBioChalmers/EnzymeConstrained_humanModels): Pentose and glucuronate interconversions
Organism: Homo sapiens
9 reactions and 11 genes.

1. HMR_4592, EC 1.1.1.21
   D-xylose + H+ + NADPH <-> NADP+ + xylitol  (cytosol)
   Genes: AKR1B1 or AKR1B10

2. HMR_4591, EC 1.1.1.15
   NAD+ + xylitol -> H+ + L-xylulose + NADH  (cytosol)
   Genes: PECR or MECR

3. HMR_4590, EC 1.1.1.10
   H+ + L-xylulose + NADPH -> NADP+ + xylitol  (cytosol)
   Genes: DCXR

4. HMR_4595, EC 2.7.1.17
   ADP + D-xylulose-5-phosphate <-> ATP + D-xylulose  (cytosol)
   Genes: XYLB

5. HMR_8341, EC 1.1.1.21, 1.1.1.2
   H+ + L-arabinose + NADPH -> L-arabitol + NADP+  (cytosol)
   Genes: AKR7A2 or AKR1B1 or AKR1A1

6. HMR_8726
   ATP + D-ribulose -> ADP + ribulose-5-phosphate  (cytosol)
   Genes: RBKS

7. HMR_8727, EC 2.4.1.117
   H2O + UDP-glucuronate -> D-glucuronate 1-phosphate + UMP  (cytosol)
   Genes: ALG5

8. HMR_8729, EC 4.1.1.35
   H2O + UDP-glucuronate -> glucuronate + UDP  (cytosol)
   Genes: UXS1

9. HMR_6537, EC 1.1.1.2
   glucuronate + H+ + NADPH <-> L-gulonate + NADP+  (cytosol)
   Genes: AKR1A1

Genes: DCXR, PECR, MECR, AKR1B1, AKR1B10, XYLB, AKR7A2, AKR1A1, RBKS, ALG5, UXS1